Cardiolipin Biosynthesis CL(14:0/16:0/18:4(6Z,9Z,12Z,15Z)/16:0) (SMP0199817, PW201510)

Organism: Homo sapiens
Category: Metabolite Pathway / Metabolic

Description:
Cardiolipin (CL) is an important component of the inner mitochondrial membrane where it constitutes about 20% of the total lipid composition. It is essential for the optimal function of numerous enzymes that are involved in mitochondrial energy metabolism (Wikipedia). Cardiolipin biosynthesis occurs mainly in the mitochondria, but there also exists an alternative synthesis route for CDP-diacylglycerol that takes place in the endoplasmic reticulum. This second route may supplement this pathway. All membrane-localized enzymes are coloured dark green in the image. First, dihydroxyacetone phosphate (or glycerone phosphate) from glycolysis is used by the cytosolic enzyme glycerol-3-phosphate dehydrogenase [NAD(+)] to synthesize sn-glycerol 3-phosphate. Second, the mitochondrial outer membrane enzyme glycerol-3-phosphate acyltransferase esterifies an acyl-group to the sn-1 position of sn-glycerol 3-phosphate to form 1-acyl-sn-glycerol 3-phosphate (lysophosphatidic acid or LPA). Third, the enzyme 1-acyl-sn-glycerol-3-phosphate acyltransferase converts LPA into phosphatidic acid (PA or 1,2-diacyl-sn-glycerol 3-phosphate) by esterifying an acyl-group to the sn-2 position of the glycerol backbone. PA is then transferred to the inner mitochondrial membrane to continue cardiolipin synthesis. Fourth, magnesium-dependent phosphatidate cytidylyltransferase catalyzes the conversion of PA into CDP-diacylglycerol. Fifth, CDP-diacylglycerol--glycerol-3-phosphate 3-phosphatidyltransferase synthesizes phosphatidylglycerophosphate (PGP). Sixth, phosphatidylglycerophosphatase and protein-tyrosine phosphatase dephosphorylates PGP to form phosphatidylglycerol (PG). Last, cardiolipin synthase catalyzes the synthesis of cardiolipin by transferring a phosphatidyl group from a second CDP-diacylglycerol to PG. It requires a divalent metal cation cofactor.

Reactions among these elements:
1. Dihydroxyacetone phosphate + NADH => Glycerol 3-phosphate + NAD; catalysed by Glycerol-3-phosphate dehydrogenase [NAD(+)], cytoplasmic (GPD1)
2. CDP-DG(14:0/16:0) + Glycerol 3-phosphate => PGP(14:0/16:0) + Cytidine monophosphate; catalysed by CDP-diacylglycerol--glycerol-3-phosphate 3-phosphatidyltransferase, mitochondrial
3. Tetradecanoyl-CoA  + Glycerol 3-phosphate => Coenzyme A + LysoPA(14:0/0:0); catalysed by Glycerol-3-phosphate acyltransferase (GPAM), glycerol-3-phosphate acyltransferase

Proteins:
Glycerol-3-phosphate dehydrogenase [NAD(+)], cytoplasmic (GPD1, P21695); 1-Acyl-sn-glycerol-3-phosphate acyltransferase epsilon (AGPAT5, Q9NUQ2); Phosphatidate cytidylyltransferase 2 (CDS2, O95674); CDP-diacylglycerol--glycerol-3-phosphate 3-phosphatidyltransferase, mitochondrial (PGS1, Q32NB8); Phosphatidylglycerophosphatase and protein-tyrosine phosphatase 1 (PTPMT1, Q8WUK0); Cardiolipin synthase (CRLS1, Q9UJA2); Glycerol-3-phosphate acyltransferase

Genes in the diagram:
GPAM

Metabolites:
CDP-DG(14:0/16:0); Coenzyme A; Cytidine monophosphate; Cytidine triphosphate; Dihydroxyacetone phosphate; Glycerol 3-phosphate; Hydrogen Ion; LysoPA(14:0/0:0); NAD; NADH; PA(14:0/16:0); PG(16:0/16:0); PGP(14:0/16:0); Phosphate; Pyrophosphate; Tetradecanoyl-CoA ; Water

References:
PMID 16678169, PMID 21173190, PMID 22409430, PMID 18238778, PMID 24549054, PMID 7772607, PMID 14702039, PMID 17974005